One subsystem of Path2Models BMID000000140591, a genome-scale metabolic model of Liberibacter solanacearum (strain CLso-ZC1): 8 reactions and 14 genes.
The model assigns no subsystems; reactions are grouped by the KEGG pathway of their KEGG reaction, so a group may be only a fragment of its pathway. Arrows are two-way because the pipeline did not curate directions.

- H(+) + beta-D-glucose 6-phosphate(2-) + ADP <=> ATP + D-glucopyranose in the intracellular. ATP:D-glucose 6-phosphotransferase (EC 2.7.1.1, 2.7.1.2), encoded by CKC_RS05295 [CKC_05480].
- H(+) + dTDP-4-dehydro-6-deoxy-L-mannose(2-) + NADPH <=> NADP(+) + dTDP-6-deoxy-beta-L-mannose in the intracellular. dTDP-6-deoxy-L-talose:NADP+ 4-oxidoreductase (EC 1.1.1.133, 1.1.1.134), encoded by rfbD [CKC_04525] or MetaCyc_GHHM_939_MONOMER.
- dTDP-4-dehydro-6-deoxy-L-mannose(2-) <=> dTDP-4-dehydro-6-deoxy-alpha-D-glucose in the intracellular. dTDP-4-dehydro-6-deoxy-D-glucose 3,5-epimerase (EC 5.1.3.13), encoded by rfbC [CKC_04535] or MetaCyc_GHHM_941_MONOMER.
- H2O + dTDP-4-dehydro-6-deoxy-alpha-D-glucose <=> dTDP-alpha-D-glucose in the intracellular. dTDPglucose 4,6-hydro-lyase (EC 4.2.1.46), encoded by rfbB [CKC_04530] or MetaCyc_GHHM_940_MONOMER.
- H(+) + diphosphate(3-) + dTDP-alpha-D-glucose <=> H(+) + dTTP(3-) + alpha-D-glucose 1-phosphate(2-) in the intracellular. dTTP:alpha-D-glucose-1-phosphate thymidylyltransferase (EC 2.7.7.24, 2.7.7.33), encoded by rfbA [CKC_04520] or MetaCyc_GHHM_938_MONOMER.
- beta-D-glucose 6-phosphate(2-) <=> alpha-D-glucose 1-phosphate(2-) in the intracellular. alpha-D-Glucose 1-phosphate 1,6-phosphomutase (EC 5.4.2.2, 5.4.2.5), encoded by CKC_RS03480 [CKC_03620].
- beta-D-glucose 6-phosphate(2-) <=> 1D-myo-inositol 3-phosphate(2-) in the intracellular. 1D-myo-inositol-3-phosphate lyase (isomerizing) (EC 5.5.1.4), no gene assigned.
- H2O + 1D-myo-inositol 3-phosphate(2-) <=> myo-inositol + phosphate in the intracellular. 1D-myo-Inositol 3-phosphate phosphohydrolase (EC 3.1.3.25), encoded by CKC_RS02135 [CKC_02170] or CKC_RS04890 [CKC_05050] or MetaCyc_GHHM_455_MONOMER or MetaCyc_GHHM_1056_MONOMER.

Subsystem: Streptomycin biosynthesis